# DNA replication - Escherichia coli W
KEGG pathway ell03030
Organism: Escherichia coli W (Prokaryotes > Bacteria > Enterobacteria > Escherichia)
Projected from a reference pathway through KEGG orthologs, so not all of it need apply to this organism.
Class: Genetic Information Processing > Replication and repair

A complex network of interacting proteins and enzymes is required for DNA replication. Generally, DNA replication follows a multistep enzymatic pathway. At the DNA replication fork, a DNA helicase (DnaB or MCM complex) precedes the DNA synthetic machinery and unwinds the duplex parental DNA in cooperation with the SSB or RPA. On the leading strand, replication occurs continuously in a 5 to 3 direction, whereas on the lagging strand, DNA replication occurs discontinuously by synthesis and joining of short Okazaki fragments. In prokaryotes, the leading strand replication apparatus consists of a DNA polymerase (pol III core), a sliding clamp (beta), and a clamp loader (gamma delta complex). The DNA primase (DnaG) is needed to form RNA primers. Normally, during replication of the lagging-strand DNA template, an RNA primer is removed either by an RNase H or by the 5 to 3 exonuclease activity of DNA pol I, and the DNA ligase joins the Okazaki fragments. In eukaryotes, three DNA polymerases (alpha, delta, and epsilon) have been identified. DNA primase forms a permanent complex with DNA polymerase alpha. PCNA and RFC function as a clamp and a clamp loader. FEN 1 and RNase H1 remove the RNA from the Okazaki fragments and DNA ligase I joins the DNA.

Genes
ligA (WFL_12925): NAD-dependent DNA ligase LigA [K01972; EC 6.5.1.2]
ligB (WFL_19175): NAD-dependent DNA ligase LigB [K01972; EC 6.5.1.2]
WFL_12600: replicative DNA helicase [K02314; EC 5.6.2.3]
dnaB (WFL_21480): replicative DNA helicase [K02314; EC 5.6.2.3]
dnaG (WFL_16290): DNA primase [K02316; EC 2.7.7.101]
polA (WFL_20295): DNA polymerase I [K02335; EC 2.7.7.7]
dnaE (WFL_00890): DNA polymerase III subunit alpha [K02337; EC 2.7.7.7]
dnaN (WFL_19550): DNA polymerase III subunit beta [K02338; EC 2.7.7.7]
holC (WFL_22495): DNA polymerase III subunit chi [K02339; EC 2.7.7.7]
holA (WFL_03450): DNA polymerase III subunit delta [K02340; EC 2.7.7.7]
holB (WFL_05895): DNA polymerase III subunit delta' [K02341; EC 2.7.7.7]
dnaQ (WFL_01020): DNA polymerase III subunit epsilon [K02342; EC 2.7.7.7]
dnaX (WFL_02690): DNA polymerase III subunits gamma and tau [K02343; EC 2.7.7.7]
holD (WFL_23045): DNA polymerase III subunit psi [K02344; EC 2.7.7.7]
holE (WFL_09885): DNA polymerase III subunit theta [K02345; EC 2.7.7.7]
WFL_12665: single-strand DNA-binding protein [K03111]
ssb (WFL_21515): single-stranded DNA-binding protein [K03111]
WFL_23945: single-strand DNA-binding protein [K03111]
rnhA (WFL_01015): ribonuclease H [K03469; EC 3.1.26.4]
rnhB (WFL_00885): ribonuclease HII [K03470; EC 3.1.26.4]
